One subsystem of P2_D12 (Mvgnu/glyclact), a genome-scale metabolic model of an organism or community that the file does not name: 12 reactions and 7 genes.
The model file names no subsystems; reactions are grouped by the subsystem or pathway that their identifiers have in BiGG, VMH, KEGG or MetaCyc, so a group may be only a fragment of its pathway.

reaction | equation | compartment | EC | gene rule | PMID
L-arginine transport via ABC system | L-Arginine [extracellular space] + ATP [cytosol] + H2O [cytosol] → ADP [cytosol] + L-Arginine [cytosol] + H+ [cytosol] + Phosphate [cytosol] | several | 3.6.3.21 | JOLBCOOK_02536 or JOLBCOOK_02564 or JOLBCOOK_03498 or (JOLBCOOK_02536 and JOLBCOOK_02564) | -
L-asparagine transport via ABC system | L-Asparagine [extracellular space] + ATP [cytosol] + H2O [cytosol] → ADP [cytosol] + L-Asparagine [cytosol] + H+ [cytosol] + Phosphate [cytosol] | several | - | JOLBCOOK_02536 or JOLBCOOK_02564 or JOLBCOOK_03498 | -
Glycine transport via ABC system | ATP [cytosol] + Glycine [extracellular space] + H2O [cytosol] → ADP [cytosol] + Glycine [cytosol] + H+ [cytosol] + Phosphate [cytosol] | several | - | JOLBCOOK_02536 or JOLBCOOK_02564 or JOLBCOOK_03498 | -
L-lysine transport via ABC system | ATP [cytosol] + H2O [cytosol] + L-Lysine [extracellular space] → ADP [cytosol] + H+ [cytosol] + L-Lysine [cytosol] + Phosphate [cytosol] | several | 3.6.3.21 | JOLBCOOK_02536 or JOLBCOOK_02564 or JOLBCOOK_03498 or JOLBCOOK_04082 | -
NO3abc | ATP [cytosol] + H2O [cytosol] + Nitrate [extracellular space] → ADP [cytosol] + H+ [cytosol] + Nitrate [cytosol] + Phosphate [cytosol] | several | - | JOLBCOOK_01251 or JOLBCOOK_01253 | -
PHEabc | ATP [cytosol] + H2O [cytosol] + L-Phenylalanine [extracellular space] → ADP [cytosol] + H+ [cytosol] + L-Phenylalanine [cytosol] + Phosphate [cytosol] | several | - | JOLBCOOK_02536 or JOLBCOOK_02564 or JOLBCOOK_03498 | -
PPATabc | ATP [cytosol] + H2O [cytosol] + Phosphonate [extracellular space] → ADP [cytosol] + H+ [cytosol] + Phosphate [cytosol] + Phosphonate [cytosol] | several | - | JOLBCOOK_03091 | -
L-serine transport via ABC system | ATP [cytosol] + H2O [cytosol] + L-Serine [extracellular space] → ADP [cytosol] + H+ [cytosol] + Phosphate [cytosol] + L-Serine [cytosol] | several | - | JOLBCOOK_02536 or JOLBCOOK_02564 or JOLBCOOK_03498 | -
TAGabc | ATP [cytosol] + H2O [cytosol] + D-Tagaturonate [extracellular space] → ADP [cytosol] + 2 H+ [cytosol] + Phosphate [cytosol] + D-Tagaturonate [cytosol] | several | - | - | -
L-threonine transport via ABC system | ATP [cytosol] + H2O [cytosol] + L-Threonine [extracellular space] → ADP [cytosol] + H+ [cytosol] + Phosphate [cytosol] + L-Threonine [cytosol] | several | - | JOLBCOOK_02536 or JOLBCOOK_02564 or JOLBCOOK_03498 | -
TRPabc | ATP [cytosol] + H2O [cytosol] + L-Tryptophan [extracellular space] → ADP [cytosol] + H+ [cytosol] + Phosphate [cytosol] + L-Tryptophan [cytosol] | several | - | JOLBCOOK_02536 or JOLBCOOK_02564 or JOLBCOOK_03498 | -
TYRabc | ATP [cytosol] + H2O [cytosol] + L-Tyrosine [extracellular space] → ADP [cytosol] + H+ [cytosol] + Phosphate [cytosol] + L-Tyrosine [cytosol] | several | - | JOLBCOOK_02536 or JOLBCOOK_02564 or JOLBCOOK_03498 | -

Genes: JOLBCOOK_02536, JOLBCOOK_02564, JOLBCOOK_03498, JOLBCOOK_04082, JOLBCOOK_01251, JOLBCOOK_01253, JOLBCOOK_03091

Subsystem: ATP-driven transport